Cardiolipin Biosynthesis CL(i-13:0/i-13:0/a-21:0/a-17:0) (SMP0057281, PW058202)

Organism: Homo sapiens
Category: Disease

Description
Cardiolipin (CL) is an important component of the inner mitochondrial membrane where it constitutes about 20% of the total lipid composition. It is essential for the optimal function of numerous enzymes that are involved in mitochondrial energy metabolism. (Wikipedia) Cardiolipin biosynthesis occurs mainly in the mitochondria, but there also exists an alternative synthesis route for CDP-diacylglycerol that takes place in the endoplasmic reticulum. This second route may supplement this pathway. All membrane-localized enzymes are coloured dark green in the image. First, dihydroxyacetone phosphate (or glycerone phosphate) from glycolysis is used by the cytosolic enzyme glycerol-3-phosphate dehydrogenase [NAD(+)] to synthesize sn-glycerol 3-phosphate. Second, the mitochondrial outer membrane enzyme glycerol-3-phosphate acyltransferase esterifies an acyl-group to the sn-1 position of sn-glycerol 3-phosphate to form 1-acyl-sn-glycerol 3-phosphate (lysophosphatidic acid or LPA). Third, the enzyme 1-acyl-sn-glycerol-3-phosphate acyltransferase converts LPA into phosphatidic acid (PA or 1,2-diacyl-sn-glycerol 3-phosphate) by esterifying an acyl-group to the sn-2 position of the glycerol backbone. PA is then transferred to the inner mitochondrial membrane to continue cardiolipin synthesis. Fourth, magnesium-dependent phosphatidate cytidylyltransferase catalyzes the conversion of PA into CDP-diacylglycerol. Fifth, CDP-diacylglycerol--glycerol-3-phosphate 3-phosphatidyltransferase synthesizes phosphatidylglycerophosphate (PGP). Sixth, phosphatidylglycerophosphatase and protein-tyrosine phosphatase dephosphorylates PGP to form phosphatidylglycerol (PG). Last, cardiolipin synthase catalyzes the synthesis of cardiolipin by transferring a phosphatidyl group from a second CDP-diacylglycerol to PG. It requires a divalent metal cation cofactor. Newly synthesized cardiolipins undergo remodeling, a process carried out by the enzyme tafazzin. A mutated tafazzin gene disrupts this post-synthetic remodeling and causes Barth syndrome (BTHS), an X-linked human disease (PMID: 16973164). BTHS patients seem to lack acyl specificity and consequently, many potential cardiolipin species can exist (PMID: 16226238).

Steps
1. NADH + Dihydroxyacetone phosphate + Hydrogen Ion => NAD + Glycerol 3-phosphate; catalysed by Glycerol-3-phosphate dehydrogenase [NAD(+)], cytoplasmic (GPD1)
2. Isotridecanoyl-CoA + Glycerol 3-phosphate => Coenzyme A + LPA(i-13:0/0:0); catalysed by Glycerol-3-phosphate acyltransferase 1, mitochondrial (GPAM)
3. LPA(i-13:0/0:0) + Isotridecanoyl-CoA => Coenzyme A + PA(i-13:0/i-13:0); catalysed by 1-acyl-sn-glycerol-3-phosphate acyltransferase epsilon (AGPAT5)
4. Cytidine triphosphate + PA(i-13:0/i-13:0) => CDP-DG(i-13:0/i-13:0) + Pyrophosphate; catalysed by Phosphatidate cytidylyltransferase 2 (CDS2); EC 2.7.7.41
5. CDP-DG(i-13:0/i-13:0) + Glycerol 3-phosphate => Cytidine monophosphate + PGP(i-13:0/i-13:0); catalysed by CDP-diacylglycerol--glycerol-3-phosphate 3-phosphatidyltransferase, mitochondrial (PGS1); EC 2.7.8.5
6. Water + PGP(i-13:0/i-13:0) => Phosphate + PG(i-13:0/i-13:0); catalysed by Phosphatidylglycerophosphatase and protein-tyrosine phosphatase 1 (PTPMT1)
7. CDP-DG(a-21:0/a-17:0) + PG(i-13:0/i-13:0) => CL(i-13:0/i-13:0/a-21:0/a-17:0) + Cytidine monophosphate; catalysed by Cardiolipin synthase (CRLS1)

Linked pathways
Glycolysis via Dihydroxyacetone phosphate

Proteins
Phosphatidate cytidylyltransferase 2 (CDS2, O95674); Cardiolipin synthase (CRLS1, Q9UJA2); CDP-diacylglycerol--glycerol-3-phosphate 3-phosphatidyltransferase, mitochondrial (PGS1, Q32NB8); Glycerol-3-phosphate acyltransferase 1, mitochondrial (GPAM, Q9HCL2); Glycerol-3-phosphate dehydrogenase [NAD(+)], cytoplasmic (GPD1, P21695); Phosphatidylglycerophosphatase and protein-tyrosine phosphatase 1 (PTPMT1, Q8WUK0); 1-acyl-sn-glycerol-3-phosphate acyltransferase epsilon (AGPAT5, Q9NUQ2)

Metabolites
CDP-DG(a-21:0/a-17:0); CDP-DG(i-13:0/i-13:0); CL(i-13:0/i-13:0/a-21:0/a-17:0); Coenzyme A; Cytidine monophosphate; Cytidine triphosphate; Dihydroxyacetone phosphate; Glycerol 3-phosphate; Hydrogen Ion; Isotridecanoyl-CoA; LPA(i-13:0/0:0); NAD; NADH; PA(i-13:0/i-13:0); PG(i-13:0/i-13:0); PGP(i-13:0/i-13:0); Phosphate; Pyrophosphate; Water

References
PMID 16678169, PMID 21173190, PMID 22409430, PMID 18238778, PMID 16460752, PMID 24549054, PMID 7772607, PMID 14702039, PMID 17974005